Thiamine metabolism in Lactobacillus crispatus DSM 20584 = JCM 1185 = ATCC 33820
Subsystem of Lactobacillus crispatus DSM 20584 = JCM 1185 (Tjmoutinho/Lactobacillus), a genome-scale metabolic model of Lactobacillus crispatus DSM 20584 = JCM 1185 = ATCC 33820. It holds 6 reactions and 11 genes.
The model file names no subsystems; reactions are grouped by the subsystem or pathway that their identifiers have in BiGG, VMH, KEGG or MetaCyc, so a group may be only a fragment of its pathway.

reaction | equation | compartment | EC | gene rule | PMID
ATP:thiamine diphosphotransferase | ATP + Thiamin <-> AMP + TPP + H+ | cytosol | 2.7.6.2 | 1423736_._3_._peg_._1542 or 1423736_._3_._peg_._1543 | -
ATP:thiamin-phosphate phosphotransferase | ATP + H+ + Thiamine phosphate <-> ADP + TPP | cytosol | 2.7.4.16 | 1423736_._3_._peg_._709 or 1423736_._3_._peg_._710 or 1423736_._3_._peg_._711 | -
Thiamin hydrolase | H2O + Thiamin -> H+ + Toxopyrimidine + 4-Methyl-5--2-hydroxyethyl-thiazole | cytosol | 3.5.99.2 | 1423736_._3_._peg_._2644 or 1423736_._3_._peg_._2645 | -
ATP:4-amino-5-hydroxymethyl-2-methylpyrimidine 5-phosphotransferase | ATP + Toxopyrimidine <-> ADP + H+ + 4-Amino-5-phosphomethyl-2-methylpyrimidine | cytosol | 2.7.1.49 | 1423736_._3_._peg_._3104 or 1423736_._3_._peg_._3105 | -
ATP:4-amino-2-methyl-5-phosphomethylpyrimidine phosphotransferase | ATP + H+ + 4-Amino-5-phosphomethyl-2-methylpyrimidine <-> ADP + 4-Amino-2-methyl-5-diphosphomethylpyrimidine | cytosol | 2.7.4.7 | 1423736_._3_._peg_._3104 or 1423736_._3_._peg_._3105 | -
1-Deoxy-D-xylulose-5-phosphate pyruvate-lyase (carboxylating) | Pyruvate + H+ + Glyceraldehyde3-phosphate -> CO2 + 1-deoxy-D-xylulose5-phosphate | cytosol | 2.2.1.7 | 1423736_._3_._peg_._1708 or 1423736_._3_._peg_._1709 | -

Genes: 1423736_._3_._peg_._3104, 1423736_._3_._peg_._3105, 1423736_._3_._peg_._1542, 1423736_._3_._peg_._1543, 1423736_._3_._peg_._2644, 1423736_._3_._peg_._2645, 1423736_._3_._peg_._1708, 1423736_._3_._peg_._1709, 1423736_._3_._peg_._709, 1423736_._3_._peg_._710, 1423736_._3_._peg_._711